Glycerophospholipid metabolism in Streptococcus pneumoniae GA44128
Subsystem of AGORA2 Streptococcus pneumoniae GA44128, a genome-scale metabolic model of Streptococcus pneumoniae GA44128, version 2.01. It holds 123 reactions and 15 genes.

1. 14-methyl-hexa-decanoyl-ACP[acyl-carrier-protein] transferase (AIHPDCOATA), EC 2.3.1.180
   14-methyl-hexa-decanoyl-ACP + CoA <-> acyl carrier protein + fa12coa,Anteiso-C17:0 CoA Anteisoheptadecanoyl-CoA  (cytosol)
   Genes: CN71_RS05325

2. 2-methylbutanoyl-CoA[acyl-carrier-protein] transferase (2MBCOATA), EC 2.3.1.180
   2-methylbutanoyl-CoA(4-) + acyl carrier protein <-> 2-methylbutanoyl-ACP,2-methylbutyryl-ACP + CoA  (cytosol)
   Genes: CN71_RS05325

3. 12-methyl-tetra-decanoyl-ACP[acyl-carrier-protein] transferase (AIPDCOATA), EC 2.3.1.180
   12-methyl-tetra-decanoyl-ACP + CoA <-> acyl carrier protein + fa4coa,Anteiso-C15:0 CoA Anteisopentadecanoyl-CoA  (cytosol)
   Genes: CN71_RS05325

4. 2-methylpropionyl-CoA[acyl-carrier-protein] transferase (IBCOATA), EC 2.3.1.180
   acyl carrier protein + isobutyryl-CoA(4-) <-> 2-methylpropionyl-ACP,isobutyryl-ACP + CoA  (cytosol)
   Genes: CN71_RS05325

5. 14-methyl-pentadecanoyl-ACP[acyl-carrier-protein] transferase (IHDCOATA), EC 2.3.1.180
   14-methyl-pentadecanoyl-ACP + CoA <-> acyl carrier protein + fa6coa,Iso-C16:0 CoA Isohexadecanoyl-CoA  (cytosol)
   Genes: CN71_RS05325

6. 15-methyl-hexa-decanoyl-ACP[acyl-carrier-protein] transferase (IHPDCOATA), EC 2.3.1.180
   15-methyl-hexa-decanoyl-ACP + CoA <-> acyl carrier protein + fa11coa, Iso-C17:0 CoA Isoheptadecanoyl-CoA  (cytosol)
   Genes: CN71_RS05325

7. 13-methyl-tetra-decanoyl-ACP[acyl-carrier-protein] transferase (IPDCOATA), EC 2.3.1.180
   13-methyl-tetra-decanoyl-ACP + CoA <-> acyl carrier protein + fa3coa,Iso-C15:0 CoA Isopentadecanoyl-CoA  (cytosol)
   Genes: CN71_RS05325

8. 12-methyl-tridecanoyl-ACP[acyl-carrier-protein] transferase (ITDCOATA), EC 2.3.1.180
   12-methyl-tridecanoyl-ACP + CoA <-> acyl carrier protein + fa1coa,Iso-C14:0 CoA Isotetradecanoyl-CoA  (cytosol)
   Genes: CN71_RS05325

9. 3-methylbutanoyl-CoA[acyl-carrier-protein] transferase (IVCOATA), EC 2.3.1.180
   acyl carrier protein + Isovaleryl-CoA <-> 3-methylbutanoyl-ACP,isovaleryl-ACP + CoA  (cytosol)
   Genes: CN71_RS05325

10. hexadecanoyl-ACP[acyl-carrier-protein] transferase (PMTCOATA), EC 2.3.1.180
   CoA + Palmitoyl-ACP (n-C16:0ACP) <-> acyl carrier protein + Palmitoyl-CoA (n-C16:0CoA)  (cytosol)
   Genes: CN71_RS05325

11. stearyl-ACP[acyl-carrier-protein] transferase (STCOATA), EC 2.3.1.180
   CoA + Octadecanoyl-ACP (n-C18:0ACP) <-> acyl carrier protein + Stearoyl-CoA (n-C18:0CoA)  (cytosol)
   Genes: CN71_RS05325

12. tetradecanoyl-ACP[acyl-carrier-protein] transferase (TDCOATA), EC 2.3.1.180
   CoA + Myristoyl-ACP (n-C14:0ACP) <-> acyl carrier protein + Tetradecanoyl-CoA (n-C14:0CoA)  (cytosol)
   Genes: CN71_RS05325

13. myristoyl-1-acylglycerol-3-phosphate O-acyltransferase (ACOAAGPAT140), EC 2.3.1.51
   1-tetradecanoyl-sn-glycerol 3-phosphate + Tetradecanoyl-CoA (n-C14:0CoA) -> CoA + 1,2-ditetradecanoyl-sn-glycerol 3-phosphate  (cytosol)
   Genes: CN71_RS10870

14. CDP-diacylglycerol synthetase (n-C14:0) (DASYN140), EC 2.7.7.41
   CTP + H+ + 1,2-ditetradecanoyl-sn-glycerol 3-phosphate -> CDP-1,2-ditetradecanoylglycerol + Diphosphate  (cytosol)
   Genes: CN71_RS04580

15. Phosphatidylglycerol synthase (n-C14:0) (PGSA140), EC 2.7.8.5
   CDP-1,2-ditetradecanoylglycerol + Glycerol 3-phosphate -> CMP + H+ + Phosphatidylglycerophosphate (ditetradecanoyl, n-C14:0)  (cytosol)
   Genes: CN71_RS07160

16. phosphatidylglycerol phosphate phosphatase (n-C14:0) (PGPP140), EC 3.1.3.27
   H2O + Phosphatidylglycerophosphate (ditetradecanoyl, n-C14:0) -> Phosphatidylglycerol (ditetradecanoyl, n-C14:0) + phosphate  (cytosol)
   Genes: CN71_RS12370

17. myristoyl-cardiolipin synthase (CLPNS140), EC 2.7.8.-
   2 Phosphatidylglycerol (ditetradecanoyl, n-C14:0) <-> cardiolipin (tetratetradecanoyl, n-C14:0) + Glycerol  (cytosol)
   Genes: CN71_RS04275

18. palmitoyl-cardiolipin synthase (CLPNS160), EC 2.7.8.-
   2 Phosphatidylglycerol (dihexadecanoyl, n-C16:0) <-> cardiolipin (tetrahexadecanoyl, n-C16:0) + Glycerol  (cytosol)
   Genes: CN71_RS04275

19. stearoyl-cardiolipin synthase (CLPNS180), EC 2.7.8.-
   2 Phosphatidylglycerol (dioctadecanoyl, n-C18:0) <-> cardiolipin (tetraoctadecanoyl, n-C18:0) + Glycerol  (cytosol)
   Genes: CN71_RS04275

20. anteisopentadecanoyl-cardiolipin synthase (CLPNSAI15), EC 2.7.8.-
   2 Phosphatidylglycerol (12-methyl-tetradecanoyl, anteiso-C15) <-> cardiolipin (12-methyl-tetradecanoyl, anteiso-C15) + Glycerol  (cytosol)
   Genes: CN71_RS04275

21. anteisoheptadecanoyl-cardiolipin synthase (CLPNSAI17), EC 2.7.8.-
   2 Phosphatidylglycerol (14-methyl-hexadecanoyl, anteiso-C17) <-> cardiolipin (14-methyl-hexadecanoyl, anteiso-C17) + Glycerol  (cytosol)
   Genes: CN71_RS04275

22. isotetradecanoyl-cardiolipin synthase (CLPNSI14), EC 2.7.8.-
   2 Phosphatidylglycerol (12-methyltridecanoyl, iso-C14) <-> cardiolipin (12-methyl-tridecanoyl, iso-C14) + Glycerol  (cytosol)
   Genes: CN71_RS04275

23. isopentadecanoyl-cardiolipin synthase (CLPNSI15), EC 2.7.8.-
   2 Phosphatidylglycerol (13-methyltetradecanoyl, iso-C15) <-> cardiolipin (13-methyl-tetradecanoyl, iso-C15) + Glycerol  (cytosol)
   Genes: CN71_RS04275

24. isohexadecanoyl-cardiolipin synthase (CLPNSI16), EC 2.7.8.-
   2 Phosphatidylglycerol (14-methylpentadecanoyl, iso-C16) <-> cardiolipin (14-methyl-pentadecanoyl, iso-C16) + Glycerol  (cytosol)
   Genes: CN71_RS04275

25. isoheptadecanoyl-cardiolipin synthase (CLPNSI17), EC 2.7.8.-
   2 Phosphatidylglycerol (15-methyl-hexadecanoyl, iso-C17) <-> cardiolipin (15-methyl-hexadecanoyl, iso-C17) + Glycerol  (cytosol)
   Genes: CN71_RS04275

26. Glycerol dehydrogenase (GLYCDx), EC 1.1.1.6
   Glycerol + NAD+ -> glycerone + H+ + NADH  (cytosol)
   Genes: CN71_RS04545

27. Glycerol Kinase (GLYK), EC 2.7.1.30
   ATP + Glycerol -> ADP + Glycerol 3-phosphate + H+  (cytosol)
   Genes: CN71_RS14125

28. glycerol-3-phosphate acyltransferase (C12:0) (G3PAT120), EC 2.3.1.15
   Dodecanoyl-ACP (n-C12:0ACP) + Glycerol 3-phosphate -> 1-acyl-sn-glycerol 3-phosphate(2-) + acyl carrier protein  (cytosol)
   Genes: CN71_RS03410 and CN71_RS07520

29. 1-tetradecanoyl-sn-glycerol 3-phosphate O-acyltransferase (n-C12:0) (AGPAT120), EC 2.3.1.51
   1-acyl-sn-glycerol 3-phosphate(2-) + Dodecanoyl-ACP (n-C12:0ACP) -> acyl carrier protein + 1,2-didodecanoyl-sn-glycerol 3-phosphate  (cytosol)
   Genes: CN71_RS10870

30. CDP-diacylglycerol synthetase (n-C12:0) (DASYN120), EC 2.7.7.41
   CTP + H+ + 1,2-didodecanoyl-sn-glycerol 3-phosphate -> CDP-1,2-didodecanoylglycerol + Diphosphate  (cytosol)
   Genes: CN71_RS04580

31. Phosphatidylglycerol synthase (n-C12:0) (PGSA120), EC 2.7.8.5
   CDP-1,2-didodecanoylglycerol + Glycerol 3-phosphate -> CMP + H+ + Phosphatidylglycerophosphate (didodecanoyl, n-C12:0)  (cytosol)
   Genes: CN71_RS07160

32. phosphatidylglycerol phosphate phosphatase (n-C14:0) (PGPP120), EC 3.1.3.27
   H2O + Phosphatidylglycerophosphate (didodecanoyl, n-C12:0) -> Phosphatidylglycerol (didodecanoyl, n-C12:0) + phosphate  (cytosol)
   Genes: CN71_RS12370

33. glycerol-3-phosphate acyltransferase (C14:0) (G3PAT140), EC 2.3.1.15
   Glycerol 3-phosphate + Myristoyl-ACP (n-C14:0ACP) -> 1-tetradecanoyl-sn-glycerol 3-phosphate + acyl carrier protein  (cytosol)
   Genes: CN71_RS03410 and CN71_RS07520

34. 1-tetradecanoyl-sn-glycerol 3-phosphate O-acyltransferase (n-C14:0) (AGPAT140), EC 2.3.1.51
   1-tetradecanoyl-sn-glycerol 3-phosphate + Myristoyl-ACP (n-C14:0ACP) -> acyl carrier protein + 1,2-ditetradecanoyl-sn-glycerol 3-phosphate  (cytosol)
   Genes: CN71_RS10870

35. glycerol-3-phosphate acyltransferase (C14:1) (G3PAT141), EC 2.3.1.15
   Glycerol 3-phosphate + cis-tetradec-7-enoyl-[acyl-carrier protein] (n-C14:1) -> 1-tetradec-7-enoyl-sn-glycerol 3-phosphate + acyl carrier protein  (cytosol)
   Genes: CN71_RS07520 and CN71_RS03410

36. 1-tetradec-7-enoyl-sn-glycerol 3-phosphate O-acyltransferase (n-C14:1) (AGPAT141), EC 2.3.1.51
   1-tetradec-7-enoyl-sn-glycerol 3-phosphate + cis-tetradec-7-enoyl-[acyl-carrier protein] (n-C14:1) -> acyl carrier protein + 1,2-ditetradec-7-enoyl-sn-glycerol 3-phosphate  (cytosol)
   Genes: CN71_RS10870

37. CDP-diacylglycerol synthetase (n-C14:1) (DASYN141), EC 2.7.7.41
   CTP + H+ + 1,2-ditetradec-7-enoyl-sn-glycerol 3-phosphate -> CDP-1,2-ditetradec-7-enoylglycerol + Diphosphate  (cytosol)
   Genes: CN71_RS04580

38. Phosphatidylglycerol synthase (n-C14:1) (PGSA141), EC 2.7.8.5
   CDP-1,2-ditetradec-7-enoylglycerol + Glycerol 3-phosphate -> CMP + H+ + Phosphatidylglycerophosphate (ditetradec-7-enoyl, n-C14:1)  (cytosol)
   Genes: CN71_RS07160

39. phosphatidylglycerol phosphate phosphatase (n-C14:1) (PGPP141), EC 3.1.3.27
   H2O + Phosphatidylglycerophosphate (ditetradec-7-enoyl, n-C14:1) -> Phosphatidylglycerol (ditetradec-7-enoyl, n-C14:1) + phosphate  (cytosol)
   Genes: CN71_RS12370

40. glycerol-3-phosphate acyltransferase (C16:0) (G3PAT160), EC 2.3.1.15
   Glycerol 3-phosphate + Palmitoyl-ACP (n-C16:0ACP) -> 1-hexadecanoyl-sn-glycerol 3-phosphate + acyl carrier protein  (cytosol)
   Genes: CN71_RS07520 and CN71_RS03410

41. palmitoyl-1-acylglycerol-3-phosphate O-acyltransferase (ACOAAGPAT160), EC 2.3.1.51
   1-hexadecanoyl-sn-glycerol 3-phosphate + Palmitoyl-CoA (n-C16:0CoA) -> CoA + 1,2-dihexadecanoyl-sn-glycerol 3-phosphate  (cytosol)
   Genes: CN71_RS10870

42. CDP-diacylglycerol synthetase (n-C16:0) (DASYN160), EC 2.7.7.41
   CTP + H+ + 1,2-dihexadecanoyl-sn-glycerol 3-phosphate -> CDP-1,2-dihexadecanoylglycerol + Diphosphate  (cytosol)
   Genes: CN71_RS04580

43. Phosphatidylglycerol synthase (n-C16:0) (PGSA160), EC 2.7.8.5
   CDP-1,2-dihexadecanoylglycerol + Glycerol 3-phosphate -> CMP + H+ + Phosphatidylglycerophosphate (dihexadecanoyl, n-C16:0)  (cytosol)
   Genes: CN71_RS07160

44. phosphatidylglycerol phosphate phosphatase (n-C16:0) (PGPP160), EC 3.1.3.27
   H2O + Phosphatidylglycerophosphate (dihexadecanoyl, n-C16:0) -> Phosphatidylglycerol (dihexadecanoyl, n-C16:0) + phosphate  (cytosol)
   Genes: CN71_RS12370

45. 1-hexadecanoyl-sn-glycerol 3-phosphate O-acyltransferase (n-C16:0) (AGPAT160), EC 2.3.1.51
   1-hexadecanoyl-sn-glycerol 3-phosphate + Palmitoyl-ACP (n-C16:0ACP) -> acyl carrier protein + 1,2-dihexadecanoyl-sn-glycerol 3-phosphate  (cytosol)
   Genes: CN71_RS10870

46. glycerol-3-phosphate acyltransferase (C16:1) (G3PAT161), EC 2.3.1.15
   Glycerol 3-phosphate + cis-hexadec-9-enoyl-[acyl-carrier protein] (n-C16:1) -> 1-hexadec-9-enoyl-sn-glycerol 3-phosphate + acyl carrier protein  (cytosol)
   Genes: CN71_RS03410 and CN71_RS07520

47. 1-hexadec-7-enoyl-sn-glycerol 3-phosphate O-acyltransferase (n-C16:1) (AGPAT161), EC 2.3.1.51
   1-hexadec-9-enoyl-sn-glycerol 3-phosphate + cis-hexadec-9-enoyl-[acyl-carrier protein] (n-C16:1) -> acyl carrier protein + 1,2-dihexadec-9-enoyl-sn-glycerol 3-phosphate  (cytosol)
   Genes: CN71_RS10870

48. CDP-diacylglycerol synthetase (n-C16:1) (DASYN161), EC 2.7.7.41
   CTP + H+ + 1,2-dihexadec-9-enoyl-sn-glycerol 3-phosphate -> CDP-1,2-dihexadec-9-enoylglycerol + Diphosphate  (cytosol)
   Genes: CN71_RS04580

49. Phosphatidylglycerol synthase (n-C16:1) (PGSA161), EC 2.7.8.5
   CDP-1,2-dihexadec-9-enoylglycerol + Glycerol 3-phosphate -> CMP + H+ + Phosphatidylglycerophosphate (dihexadec-9-enoyl, n-C16:1)  (cytosol)
   Genes: CN71_RS07160

50. phosphatidylglycerol phosphate phosphatase (n-C16:1) (PGPP161), EC 3.1.3.27
   H2O + Phosphatidylglycerophosphate (dihexadec-9-enoyl, n-C16:1) -> Phosphatidylglycerol (dihexadec-9-enoyl, n-C16:1) + phosphate  (cytosol)
   Genes: CN71_RS12370

51. glycerol-3-phosphate acyltransferase (C18:0) (G3PAT180), EC 2.3.1.15
   Glycerol 3-phosphate + Octadecanoyl-ACP (n-C18:0ACP) -> 1-octadecanoyl-sn-glycerol 3-phosphate + acyl carrier protein  (cytosol)
   Genes: CN71_RS03410 and CN71_RS07520

52. stearoyl-1-acylglycerol-3-phosphate O-acyltransferase (ACOAAGPAT180), EC 2.3.1.51
   1-octadecanoyl-sn-glycerol 3-phosphate + Stearoyl-CoA (n-C18:0CoA) -> CoA + 1,2-dioctadecanoyl-sn-glycerol 3-phosphate  (cytosol)
   Genes: CN71_RS10870

53. CDP-diacylglycerol synthetase (n-C18:0) (DASYN180), EC 2.7.7.41
   CTP + H+ + 1,2-dioctadecanoyl-sn-glycerol 3-phosphate -> CDP-1,2-dioctadecanoylglycerol + Diphosphate  (cytosol)
   Genes: CN71_RS04580

54. Phosphatidylglycerol synthase (n-C18:0) (PGSA180), EC 2.7.8.5
   CDP-1,2-dioctadecanoylglycerol + Glycerol 3-phosphate -> CMP + H+ + Phosphatidylglycerophosphate (dioctadecanoyl, n-C18:0)  (cytosol)
   Genes: CN71_RS07160

55. phosphatidylglycerol phosphate phosphatase (n-C18:0) (PGPP180), EC 3.1.3.27
   H2O + Phosphatidylglycerophosphate (dioctadecanoyl, n-C18:0) -> Phosphatidylglycerol (dioctadecanoyl, n-C18:0) + phosphate  (cytosol)
   Genes: CN71_RS12370

56. Phosphatidylserine syntase (n-C18:0) (PSSA180), EC 2.7.8.8
   CDP-1,2-dioctadecanoylglycerol + L-serine -> CMP + H+ + phosphatidylserine (dioctadecanoyl, n-C18:0)  (cytosol)

57. Phosphatidylserine decarboxylase (n-C18:0) (PSD180), EC 4.1.1.65
   H+ + phosphatidylserine (dioctadecanoyl, n-C18:0) -> CO2 + phosphatidylethanolamine (dioctadecanoyl, n-C18:0)  (cytosol)

58. Phosphatidate phosphatase (n-C18:0) (PAPA180), EC 3.1.3.4
   H2O + 1,2-dioctadecanoyl-sn-glycerol 3-phosphate -> 1,2-Diacyl-sn-glycerol (dioctadecanoyl, n-C18:0) + phosphate  (cytosol)

59. diacylglycerol kinase (n-C18:0) (DAGK180), EC 2.7.1.107
   1,2-Diacyl-sn-glycerol (dioctadecanoyl, n-C18:0) + ATP -> ADP + H+ + 1,2-dioctadecanoyl-sn-glycerol 3-phosphate  (cytosol)
   Genes: CN71_RS08110

60. 1-octadecanoyl-sn-glycerol 3-phosphate O-acyltransferase (n-C18:0) (AGPAT180), EC 2.3.1.51
   1-octadecanoyl-sn-glycerol 3-phosphate + Octadecanoyl-ACP (n-C18:0ACP) -> acyl carrier protein + 1,2-dioctadecanoyl-sn-glycerol 3-phosphate  (cytosol)
   Genes: CN71_RS10870

61. glycerol-3-phosphate acyltransferase (C18:1) (G3PAT181), EC 2.3.1.15
   Glycerol 3-phosphate + cis-octadec-11-enoyl-[acyl-carrier protein] (n-C18:1) -> 1-octadec-11-enoyl-sn-glycerol 3-phosphate + acyl carrier protein  (cytosol)
   Genes: CN71_RS07520 and CN71_RS03410

62. 1-octadec-7-enoyl-sn-glycerol 3-phosphate O-acyltransferase (n-C18:1) (AGPAT181), EC 2.3.1.51
   1-octadec-11-enoyl-sn-glycerol 3-phosphate + cis-octadec-11-enoyl-[acyl-carrier protein] (n-C18:1) -> acyl carrier protein + 1,2-dioctadec-11-enoyl-sn-glycerol 3-phosphate  (cytosol)
   Genes: CN71_RS10870

63. CDP-diacylglycerol synthetase (n-C18:1) (DASYN181), EC 2.7.7.41
   CTP + H+ + 1,2-dioctadec-11-enoyl-sn-glycerol 3-phosphate -> CDP-1,2-dioctadec-11-enoylglycerol + Diphosphate  (cytosol)
   Genes: CN71_RS04580

64. Phosphatidylglycerol synthase (n-C18:1) (PGSA181), EC 2.7.8.5
   CDP-1,2-dioctadec-11-enoylglycerol + Glycerol 3-phosphate -> CMP + H+ + Phosphatidylglycerophosphate (dioctadec-11-enoyl, n-C18:1)  (cytosol)
   Genes: CN71_RS07160

65. phosphatidylglycerol phosphate phosphatase (n-C18:1) (PGPP181), EC 3.1.3.27
   H2O + Phosphatidylglycerophosphate (dioctadec-11-enoyl, n-C18:1) -> Phosphatidylglycerol (dioctadec-11-enoyl, n-C18:1) + phosphate  (cytosol)
   Genes: CN71_RS12370

66. anteisopentadecanoyl-glycerol-3-phosphate O-acyltransferase (G3PATAI15), EC 2.3.1.15
   fa4coa,Anteiso-C15:0 CoA Anteisopentadecanoyl-CoA + Glycerol 3-phosphate + H+ -> 1-anteisopentadecanoyl-sn-glycerol 3-phosphate (12-methyl-tetradecanoyl, anteiso-C15) + CoA  (cytosol)
   Genes: CN71_RS03410 and CN71_RS07520

67. anteisopentadecanoyl-1-acylglycerol-3-phosphate O-acyltransferase (ACOAAGPATAI15), EC 2.3.1.51
   1-anteisopentadecanoyl-sn-glycerol 3-phosphate (12-methyl-tetradecanoyl, anteiso-C15) + fa4coa,Anteiso-C15:0 CoA Anteisopentadecanoyl-CoA -> CoA + H+ + 1,2-dianteisopentadecanoyl-sn-glycerol 3-phosphate (12-methyl-tetradecanoyl, anteiso-C15)  (cytosol)
   Genes: CN71_RS10870

68. anteisopentadecanoyl-phosphatidate cytidylyltransferase (DASYNAI15), EC 2.7.7.41
   CTP + H+ + 1,2-dianteisopentadecanoyl-sn-glycerol 3-phosphate (12-methyl-tetradecanoyl, anteiso-C15) -> CDP-1,2-dianteisopentadecanoylglycerol (12-methyl-tetradecanoyl, anteiso-C15) + Diphosphate  (cytosol)
   Genes: CN71_RS04580

69. anteisopentadecanoyl-CDPdiacylglycerolsn-glycerol-3-phosphate 3-phosphatidyltransferase (PGSAAI15), EC 2.7.8.5
   CDP-1,2-dianteisopentadecanoylglycerol (12-methyl-tetradecanoyl, anteiso-C15) + Glycerol 3-phosphate -> CMP + H+ + Phosphatidylglycerophosphate (12-methyl-tetradecanoyl, anteiso-C15)  (cytosol)
   Genes: CN71_RS07160

70. anteisopentadecanoyl-Phosphatidylglycerophosphate phosphohydrolase (PGPPAI15), EC 3.1.3.27
   H2O + Phosphatidylglycerophosphate (12-methyl-tetradecanoyl, anteiso-C15) -> Phosphatidylglycerol (12-methyl-tetradecanoyl, anteiso-C15) + phosphate  (cytosol)
   Genes: CN71_RS12370

71. anteisoheptadecanoyl-glycerol-3-phosphate O-acyltransferase (G3PATAI17), EC 2.3.1.15
   fa12coa,Anteiso-C17:0 CoA Anteisoheptadecanoyl-CoA + Glycerol 3-phosphate -> 1-anteisoheptadecanoyl-sn-glycerol 3-phosphate (14-methyl-hexadecanoyl, anteiso-C17) + CoA  (cytosol)
   Genes: CN71_RS03410 and CN71_RS07520

72. anteisoheptadecanoyl-1-acylglycerol-3-phosphate O-acyltransferase (ACOAAGPATAI17), EC 2.3.1.51
   1-anteisoheptadecanoyl-sn-glycerol 3-phosphate (14-methyl-hexadecanoyl, anteiso-C17) + fa12coa,Anteiso-C17:0 CoA Anteisoheptadecanoyl-CoA -> CoA + 1,2-dianteisoheptadecanoyl-sn-glycerol 3-phosphate (14-methyl-hexadecanoyl, anteiso-C17)  (cytosol)
   Genes: CN71_RS10870

73. anteisoheptadecanoyl-phosphatidate cytidylyltransferase (DASYNAI17), EC 2.7.7.41
   CTP + H+ + 1,2-dianteisoheptadecanoyl-sn-glycerol 3-phosphate (14-methyl-hexadecanoyl, anteiso-C17) -> CDP-1,2-dianteisoheptadecanoylglycerol (14-methyl-hexadecanoyl, anteiso-C17) + Diphosphate  (cytosol)
   Genes: CN71_RS04580

74. anteisoheptadecanoyl-CDPdiacylglycerolsn-glycerol-3-phosphate 3-phosphatidyltransferase (PGSAAI17), EC 2.7.8.5
   CDP-1,2-dianteisoheptadecanoylglycerol (14-methyl-hexadecanoyl, anteiso-C17) + Glycerol 3-phosphate -> CMP + H+ + Phosphatidylglycerophosphate (14-methyl-hexadecanoyl, anteiso-C17)  (cytosol)
   Genes: CN71_RS07160

75. anteisoheptadecanoyl-Phosphatidylglycerophosphate phosphohydrolase (PGPPAI17), EC 3.1.3.27
   H2O + Phosphatidylglycerophosphate (14-methyl-hexadecanoyl, anteiso-C17) -> Phosphatidylglycerol (14-methyl-hexadecanoyl, anteiso-C17) + phosphate  (cytosol)
   Genes: CN71_RS12370

76. anteisoheptadecanoyl-CDPdiacylglycerol-serine O-phosphatidyltransferase (PSSAAI17), EC 2.7.8.8
   CDP-1,2-dianteisoheptadecanoylglycerol (14-methyl-hexadecanoyl, anteiso-C17) + L-serine -> CMP + H+ + Phosphatidylserine (14-methyl-hexadecanoyl, anteiso-C17)  (cytosol)

77. anteisoheptadecanoyl-phosphatidylserine decarboxylase (PSDAI17), EC 4.1.1.65
   H+ + Phosphatidylserine (14-methyl-hexadecanoyl, anteiso-C17) -> CO2 + Phosphatidylethanolamine (14-methyl-hexadecanoyl, anteiso-C17)  (cytosol)

78. anteisoheptadecanoyl-phosphatidic acid phosphatase (PAAI17P), EC 3.1.3.4
   H2O + 1,2-dianteisoheptadecanoyl-sn-glycerol 3-phosphate (14-methyl-hexadecanoyl, anteiso-C17) -> 1,2-Dianteisoheptadecanoyl-sn-glycerol + phosphate  (cytosol)

79. anteisoheptadecanoyl-UDP-glucosyltransferase (monoglucosyl) (AIHDUDPMG)
   1,2-Dianteisoheptadecanoyl-sn-glycerol + UDPglucose <-> H+ + Monoglucosyl-1,2 dianteisoheptadecanoylglycerol + UDP  (cytosol)

80. anteisoheptadecanoyl-UDP-glucosyltransferase (diglucosyl) (AIHDUPDG)
   Monoglucosyl-1,2 dianteisoheptadecanoylglycerol + UDPglucose <-> Diglucosyl-1,2 dianteisoheptadecanoylglycerol + H+ + UDP  (cytosol)

81. anteisoheptadecanoyl-Diacylglycerol kinase (IAHDGK), EC 2.7.1.107
   1,2-Dianteisoheptadecanoyl-sn-glycerol + ATP -> ADP + H+ + 1,2-dianteisoheptadecanoyl-sn-glycerol 3-phosphate (14-methyl-hexadecanoyl, anteiso-C17)  (cytosol)
   Genes: CN71_RS08110

82. isotetradecanoyl-glycerol-3-phosphate O-acyltransferase (G3PATI14), EC 2.3.1.15
   Glycerol 3-phosphate + H+ + fa1coa,Iso-C14:0 CoA Isotetradecanoyl-CoA -> 1-isotetradecanoyl-sn-glycerol 3-phosphate (12-methyl-tridecanoyl, iso-C14) + CoA  (cytosol)
   Genes: CN71_RS07520 and CN71_RS03410

83. isotetradecanoyl-1-acylglycerol-3-phosphate O-acyltransferase (ACOAAGPATI14), EC 2.3.1.51
   1-isotetradecanoyl-sn-glycerol 3-phosphate (12-methyl-tridecanoyl, iso-C14) + fa1coa,Iso-C14:0 CoA Isotetradecanoyl-CoA -> CoA + H+ + 1,2-diisotetradecanoyl-sn-glycerol 3-phosphate (12-methyl-tridecanoyl, iso-C14)  (cytosol)
   Genes: CN71_RS10870

84. isotetradecanoyl-phosphatidate cytidylyltransferase (DASYNI14), EC 2.7.7.41
   CTP + H+ + 1,2-diisotetradecanoyl-sn-glycerol 3-phosphate (12-methyl-tridecanoyl, iso-C14) -> CDP-1,2-diisotetradecanoylglycerol (12-methyl-tridecanoyl, iso-C14) + Diphosphate  (cytosol)
   Genes: CN71_RS04580

85. isotetradecanoyl-CDPdiacylglycerolsn-glycerol-3-phosphate 3-phosphatidyltransferase (PGSAI14), EC 2.7.8.5
   CDP-1,2-diisotetradecanoylglycerol (12-methyl-tridecanoyl, iso-C14) + Glycerol 3-phosphate -> CMP + H+ + Phosphatidylglycerophosphate (12-methyltridecanoyl, iso-C14)  (cytosol)
   Genes: CN71_RS07160

86. isotetradecanoyl-Phosphatidylglycerophosphate phosphohydrolase (PGPPI14), EC 3.1.3.27
   H2O + Phosphatidylglycerophosphate (12-methyltridecanoyl, iso-C14) -> Phosphatidylglycerol (12-methyltridecanoyl, iso-C14) + phosphate  (cytosol)
   Genes: CN71_RS12370

87. isopentadecanoyl-glycerol-3-phosphate O-acyltransferase (G3PATI15), EC 2.3.1.15
   Glycerol 3-phosphate + H+ + fa3coa,Iso-C15:0 CoA Isopentadecanoyl-CoA -> 1-isopentadecanoyl-sn-glycerol 3-phosphate (13-methyl-tetradecanoyl, iso-C15) + CoA  (cytosol)
   Genes: CN71_RS07520 and CN71_RS03410

88. isopentadecanoyl-1-acylglycerol-3-phosphate O-acyltransferase (ACOAAGPATI15), EC 2.3.1.51
   1-isopentadecanoyl-sn-glycerol 3-phosphate (13-methyl-tetradecanoyl, iso-C15) + fa3coa,Iso-C15:0 CoA Isopentadecanoyl-CoA -> CoA + H+ + 1,2-diisopentadecanoyl-sn-glycerol 3-phosphate (13-methyl-tetradecanoyl, iso-C15)  (cytosol)
   Genes: CN71_RS10870

89. isopentadecanoyl-phosphatidate cytidylyltransferase (DASYNI15), EC 2.7.7.41
   CTP + H+ + 1,2-diisopentadecanoyl-sn-glycerol 3-phosphate (13-methyl-tetradecanoyl, iso-C15) -> CDP-1,2-diisopentadecanoylglycerol (13-methyl-tetradecanoyl, iso-C15) + Diphosphate  (cytosol)
   Genes: CN71_RS04580

90. isopentadecanoyl-CDPdiacylglycerolsn-glycerol-3-phosphate 3-phosphatidyltransferase (PGSAI15), EC 2.7.8.5
   CDP-1,2-diisopentadecanoylglycerol (13-methyl-tetradecanoyl, iso-C15) + Glycerol 3-phosphate -> CMP + H+ + Phosphatidylglycerophosphate (13-methyltetradecanoyl, iso-C15)  (cytosol)
   Genes: CN71_RS07160

91. isopentadecanoyl-Phosphatidylglycerophosphate phosphohydrolase (PGPPI15), EC 3.1.3.27
   H2O + Phosphatidylglycerophosphate (13-methyltetradecanoyl, iso-C15) -> Phosphatidylglycerol (13-methyltetradecanoyl, iso-C15) + phosphate  (cytosol)
   Genes: CN71_RS12370

92. isohexadecanoyl-glycerol-3-phosphate O-acyltransferase (G3PATI16), EC 2.3.1.15
   Glycerol 3-phosphate + H+ + fa6coa,Iso-C16:0 CoA Isohexadecanoyl-CoA -> 1-isohexadecanoyl-sn-glycerol 3-phosphate (14-methyl-pentadecanoyl, iso-C16) + CoA  (cytosol)
   Genes: CN71_RS03410 and CN71_RS07520

93. isohexadecanoyl-1-acylglycerol-3-phosphate O-acyltransferase (ACOAAGPATI16), EC 2.3.1.51
   1-isohexadecanoyl-sn-glycerol 3-phosphate (14-methyl-pentadecanoyl, iso-C16) + fa6coa,Iso-C16:0 CoA Isohexadecanoyl-CoA -> CoA + H+ + 1,2-diisohexadecanoyl-sn-glycerol 3-phosphate (14-methyl-pentadecanoyl, iso-C16)  (cytosol)
   Genes: CN71_RS10870

94. isohexadecanoyl-phosphatidate cytidylyltransferase (DASYNI16), EC 2.7.7.41
   CTP + H+ + 1,2-diisohexadecanoyl-sn-glycerol 3-phosphate (14-methyl-pentadecanoyl, iso-C16) -> CDP-1,2-diisohexadecanoylglycerol (14-methyl-pentadecanoyl, iso-C16) + Diphosphate  (cytosol)
   Genes: CN71_RS04580

95. isohexadecanoyl-CDPdiacylglycerolsn-glycerol-3-phosphate 3-phosphatidyltransferase (PGSAI16), EC 2.7.8.5
   CDP-1,2-diisohexadecanoylglycerol (14-methyl-pentadecanoyl, iso-C16) + Glycerol 3-phosphate -> CMP + H+ + Phosphatidylglycerophosphate (14-methylpentadecanoyl, iso-C16)  (cytosol)
   Genes: CN71_RS07160

96. isohexadecanoyl-Phosphatidylglycerophosphate phosphohydrolase (PGPPI16), EC 3.1.3.27
   H2O + Phosphatidylglycerophosphate (14-methylpentadecanoyl, iso-C16) -> Phosphatidylglycerol (14-methylpentadecanoyl, iso-C16) + phosphate  (cytosol)
   Genes: CN71_RS12370

97. isoheptadecanoyl-glycerol-3-phosphate O-acyltransferase (G3PATI17), EC 2.3.1.15
   Glycerol 3-phosphate + fa11coa, Iso-C17:0 CoA Isoheptadecanoyl-CoA -> 1-isoheptadecanoyl-sn-glycerol 3-phosphate (15-methyl-hexadecanoyl, iso-C17) + CoA  (cytosol)
   Genes: CN71_RS03410 and CN71_RS07520

98. isoheptadecanoyl-1-acylglycerol-3-phosphate O-acyltransferase (ACOAAGPATI17), EC 2.3.1.51
   1-isoheptadecanoyl-sn-glycerol 3-phosphate (15-methyl-hexadecanoyl, iso-C17) + fa11coa, Iso-C17:0 CoA Isoheptadecanoyl-CoA -> CoA + 1,2-diisoheptadecanoyl-sn-glycerol 3-phosphate (15-methyl-hexadecanoyl, iso-C17)  (cytosol)
   Genes: CN71_RS10870

99. isoheptadecanoyl-phosphatidate cytidylyltransferase (DASYNI17), EC 2.7.7.41
   CTP + H+ + 1,2-diisoheptadecanoyl-sn-glycerol 3-phosphate (15-methyl-hexadecanoyl, iso-C17) -> CDP-1,2-diisoheptadecanoylglycerol (15-methyl-hexadecanoyl, iso-C17) + Diphosphate  (cytosol)
   Genes: CN71_RS04580

100. isoheptadecanoyl-CDPdiacylglycerolsn-glycerol-3-phosphate 3-phosphatidyltransferase (PGSAI17), EC 2.7.8.5
   CDP-1,2-diisoheptadecanoylglycerol (15-methyl-hexadecanoyl, iso-C17) + Glycerol 3-phosphate -> CMP + H+ + Phosphatidylglycerophosphate (15-methyl-hexadecanoyl, iso-C17)  (cytosol)
   Genes: CN71_RS07160

101. isoheptadecanoyl-Phosphatidylglycerophosphate phosphohydrolase (PGPPI17), EC 3.1.3.27
   H2O + Phosphatidylglycerophosphate (15-methyl-hexadecanoyl, iso-C17) -> Phosphatidylglycerol (15-methyl-hexadecanoyl, iso-C17) + phosphate  (cytosol)
   Genes: CN71_RS12370

102. isoheptadecanoyl-CDPdiacylglycerol-serine O-phosphatidyltransferase (PSSAI17), EC 2.7.8.8
   CDP-1,2-diisoheptadecanoylglycerol (15-methyl-hexadecanoyl, iso-C17) + L-serine -> CMP + H+ + Phosphatidylserine (15-methyl-hexadecanoyl, iso-C17)  (cytosol)

103. isoheptadecanoyl-phosphatidylserine decarboxylase (PSDI17), EC 4.1.1.65
   H+ + Phosphatidylserine (15-methyl-hexadecanoyl, iso-C17) -> CO2 + Phosphatidylethanolamine (15-methyl-hexadecanoyl, iso-C17)  (cytosol)

104. isoheptadecanoyl-phosphatidic acid phosphatase (PAI17P), EC 3.1.3.4
   H2O + 1,2-diisoheptadecanoyl-sn-glycerol 3-phosphate (15-methyl-hexadecanoyl, iso-C17) -> 1,2-Diisoheptadecanoyl-sn-glycerol + phosphate  (cytosol)

105. isoheptadecanoyl-Diacylglycerol kinase (IHDGK), EC 2.7.1.107
   1,2-Diisoheptadecanoyl-sn-glycerol + ATP -> ADP + H+ + 1,2-diisoheptadecanoyl-sn-glycerol 3-phosphate (15-methyl-hexadecanoyl, iso-C17)  (cytosol)
   Genes: CN71_RS08110

106. glycerol-3-phosphate cytidylyltransferase (G3PCT), EC 2.7.7.39
   CTP + Glycerol 3-phosphate + H+ -> CDPglycerol + Diphosphate  (cytosol)

107. Glycerol-3-Phosphate Dehydrogenase (NAD) (G3PD1), EC 1.1.1.94
   Glycerol 3-phosphate + NAD+ <-> Dihydroxyacetone phosphate + H+ + NADH  (cytosol)
   Genes: CN71_RS13655

108. glycerol-3-phosphate dehydrogenase (NADP) (G3PD2), EC 1.1.1.94
   Glycerol 3-phosphate + NADP+ -> Dihydroxyacetone phosphate + H+ + NADPH  (cytosol)
   Genes: CN71_RS13655

109. glycerol 3 phosphate oxidase (G3PO), EC 1.1.3.21
   Glycerol 3-phosphate + O2 -> Dihydroxyacetone phosphate + Hydrogen peroxide  (cytosol)
   Genes: CN71_RS14120

110. apolipoprotein N acyl transferase (APAT), EC 2.3.1.-
   Acetyl-CoA + H2O + 2,3,4,5-Tetrahydrodipicolinate <-> N Acetyl L 2 amino 6 oxopimelate + CoA  (cytosol)
   Genes: 760820.3.20.peg

111. diacylglycerol kinase (n-C12:0) (DAGK120), EC 2.7.1.107
   1,2-Diacyl-sn-glycerol (didodecanoyl, n-C12:0) + ATP -> ADP + H+ + 1,2-didodecanoyl-sn-glycerol 3-phosphate  (cytosol)
   Genes: CN71_RS08110

112. diacylglycerol kinase (n-C14:0) (DAGK140), EC 2.7.1.107
   1,2-Diacyl-sn-glycerol (ditetradecanoyl, n-C14:0) + ATP -> ADP + H+ + 1,2-ditetradecanoyl-sn-glycerol 3-phosphate  (cytosol)
   Genes: CN71_RS08110

113. diacylglycerol kinase (n-C14:1) (DAGK141), EC 2.7.1.107
   1,2-Diacyl-sn-glycerol (ditetradec-7-enoyl, n-C14:1) + ATP -> ADP + H+ + 1,2-ditetradec-7-enoyl-sn-glycerol 3-phosphate  (cytosol)
   Genes: CN71_RS08110

114. diacylglycerol kinase (n-C16:0) (DAGK160), EC 2.7.1.107
   1,2-Diacyl-sn-glycerol (dihexadecanoyl, n-C16:0) + ATP -> ADP + H+ + 1,2-dihexadecanoyl-sn-glycerol 3-phosphate  (cytosol)
   Genes: CN71_RS08110

115. diacylglycerol kinase (n-C16:1) (DAGK161), EC 2.7.1.107
   1,2-Diacyl-sn-glycerol (dihexadec-9-enoyl, n-C16:1) + ATP -> ADP + H+ + 1,2-dihexadec-9-enoyl-sn-glycerol 3-phosphate  (cytosol)
   Genes: CN71_RS08110

116. diacylglycerol kinase (n-C18:1) (DAGK181), EC 2.7.1.107
   1,2-Diacyl-sn-glycerol (dioctadec-11-enoyl, n-C18:1) + ATP -> ADP + H+ + 1,2-dioctadec-11-enoyl-sn-glycerol 3-phosphate  (cytosol)
   Genes: CN71_RS08110

117. Glycerophosphodiester Phosphodiesterase (Glycerophosphocholine) (GPDDA1), EC 3.1.4.2, 3.1.4.46
   sn-Glycero-3-phosphocholine + H2O -> Choline + Glycerol 3-phosphate + H+  (cytosol)
   Genes: CN71_RS08230

118. Glycerophosphodiester phosphodiesterase (Glycerophosphoethanolamine) (GPDDA2), EC 3.1.4.46
   sn-Glycero-3-phosphoethanolamine + H2O -> Ethanolamine + Glycerol 3-phosphate + H+  (cytosol)
   Genes: CN71_RS08230

119. Glycerophosphodiester phosphodiesterase (Glycerophosphoglycerol) (GPDDA4), EC 3.1.4.46
   Glycerophosphoglycerol + H2O -> Glycerol 3-phosphate + Glycerol + H+  (cytosol)
   Genes: CN71_RS08230

120. anteisopentadecanoyl-Diacylglycerol kinase (IAPDGK), EC 2.7.1.107
   1,2-Dianteisopentadecanoyl-sn-glycerol + ATP -> ADP + H+ + 1,2-dianteisopentadecanoyl-sn-glycerol 3-phosphate (12-methyl-tetradecanoyl, anteiso-C15)  (cytosol)
   Genes: CN71_RS08110

121. isohexadecanoyl-Diacylglycerol kinase (IHXDGK), EC 2.7.1.107
   1,2-Diisohexadecanoyl-sn-glycerol + ATP -> ADP + H+ + 1,2-diisohexadecanoyl-sn-glycerol 3-phosphate (14-methyl-pentadecanoyl, iso-C16)  (cytosol)
   Genes: CN71_RS08110

122. isopentadecanoyl-Diacylglycerol kinase (IPDGK), EC 2.7.1.107
   1,2-Diisopentadecanoyl-sn-glycerol + ATP -> ADP + H+ + 1,2-diisopentadecanoyl-sn-glycerol 3-phosphate (13-methyl-tetradecanoyl, iso-C15)  (cytosol)
   Genes: CN71_RS08110

123. isotetradecanoyl-Diacylglycerol kinase (ITDGK), EC 2.7.1.107
   1,2-Diisotetradecanoyl-sn-glycerol + ATP -> ADP + H+ + 1,2-diisotetradecanoyl-sn-glycerol 3-phosphate (12-methyl-tridecanoyl, iso-C14)  (cytosol)
   Genes: CN71_RS08110

Genes: CN71_RS05325, CN71_RS10870, 760820.3.20.peg, CN71_RS04275, CN71_RS08110, CN71_RS04580, CN71_RS03410, CN71_RS07520, CN71_RS13655, CN71_RS14120, CN71_RS04545, CN71_RS14125, CN71_RS08230, CN71_RS12370, CN71_RS07160